Benzoate degradation in an organism or community that the file does not name
Subsystem of S89_minglc_871_04-11-2021 (andreas-wagner-uzh/community-assembly-2022), a genome-scale metabolic model of an organism or community that the file does not name. It holds 7 reactions.
The model file names no subsystems; reactions are grouped by the subsystem or pathway that their identifiers have in BiGG, VMH, KEGG or MetaCyc, so a group may be only a fragment of its pathway.

reaction | equation | compartment | EC | gene rule | PMID
R00821: 2,3-Dihydroxybenzoate carboxy-lyase | 23dhb -> CO2 + Catechol | cytosol | - | - | -
R02991: 4-Carboxymethylbut-3-en-4-olide enol-lactonohydrolase | H2O + 3-oxoadipate-enol-lactone -> 3-Oxoadipate | cytosol | - | - | -
R04061: Benzene-1,2,4-triol:oxygen 1,2-oxidoreductase (decyclizing) | O2 + Hydroxyquinol -> 3-Hydroxy-cis,cis-muconate | cytosol | - | - | -
R00813: cis-1,2-dihydroxycyclohexa-3,5-diene-1-carboxylate:NAD+ | NAD + cis-1,2-dihydroxybenzoate -> NADH + CO2 + H+ + Catechol | cytosol | - | - | -
R02589: 3-hydroxybenzoate,NADH:oxygen oxidoreductase (6-hydroxylating) | NADH + O2 + H+ + 3-Hydroxybenzoate -> H2O + NAD + Gentisate | cytosol | - | - | -
R01422: Benzoate:CoA ligase (AMP-forming) | ATP + CoA + Benzoate -> PPi + AMP + Benzoyl-CoA | cytosol | - | - | -
R05311: pimeloyl-CoA:NAD+ oxidoreductase | NAD + Pimeloyl-CoA -> NADH + H+ + 6-Carboxyhex-2-enoyl-CoA | cytosol | - | - | -